A KEGG organism pathway
Organism: Cupriavidus necator N-1 (Prokaryotes > Bacteria > Betaproteobacteria > Cupriavidus)
Projected from a reference pathway through KEGG orthologs, so not all of it need apply to this organism.

Reaction sequence 1:
(1) Pyruvate => (S)-2-Acetolactate. (S)-2-Acetolactate + CO2 <=> 2 Pyruvate (R00226, EC 2.2.1.6). Catalysed by acetolactate synthase I/II/III large subunit: ilvI (CNE_1c09780), ilvG (CNE_1c21360), ilvX (CNE_2c05320), ilvB (CNE_2c06780), alsS (CNE_BB1p00660), ilvI (CNE_BB1p01440), ilvI (CNE_BB2p01970); acetolactate synthase I/III small subunit: ilvH (CNE_1c09790).
(2) (S)-2-Acetolactate <=> 3-Hydroxy-3-methyl-2-oxobutanoic acid (R05071, EC 1.1.1.86). Catalysed by ketol-acid reductoisomerase: ilvC (CNE_1c09800).
(3) 3-Hydroxy-3-methyl-2-oxobutanoic acid => (R)-2,3-Dihydroxy-3-methylbutanoate. (R)-2,3-Dihydroxy-3-methylbutanoate + NADP+ <=> 3-Hydroxy-3-methyl-2-oxobutanoic acid + NADPH + H+ (R04440, EC 1.1.1.86). Catalysed by ketol-acid reductoisomerase: ilvC.
  Alternative to steps 2-3: (S)-2-Acetolactate => (R)-2,3-Dihydroxy-3-methylbutanoate. (R)-2,3-Dihydroxy-3-methylbutanoate + NADP+ <=> (S)-2-Acetolactate + NADPH + H+ (R04439, EC 1.1.1.86). Catalysed by ketol-acid reductoisomerase: ilvC.
(4) (R)-2,3-Dihydroxy-3-methylbutanoate => 3-Methyl-2-oxobutanoic acid. (R)-2,3-Dihydroxy-3-methylbutanoate <=> 3-Methyl-2-oxobutanoic acid + H2O (R04441, EC 4.2.1.9). Catalysed by dihydroxy-acid dehydratase: CNE_1c29370, ilvD2 (CNE_2c03070).
(5) 3-Methyl-2-oxobutanoic acid <=> L-Valine. L-Valine + 2-Oxoglutarate <=> 3-Methyl-2-oxobutanoic acid + L-Glutamate (R01214, EC 2.6.1.42). Catalysed by branched-chain amino acid aminotransferase: CNE_1c05870, ilvE (CNE_2c03980).
(6) New starting compound: 2-Oxobutanoate => (S)-2-Aceto-2-hydroxybutanoate. Pyruvate + 2-Oxobutanoate <=> (S)-2-Aceto-2-hydroxybutanoate + CO2 (R08648, EC 2.2.1.6). Catalysed by acetolactate synthase I/II/III large subunit: ilvI, ilvG, ilvX, ilvB, alsS; acetolactate synthase I/III small subunit: ilvH.
(7) (S)-2-Aceto-2-hydroxybutanoate <=> (R)-3-Hydroxy-3-methyl-2-oxopentanoate (R05069, EC 1.1.1.86). Catalysed by ketol-acid reductoisomerase: ilvC.
(8) (R)-3-Hydroxy-3-methyl-2-oxopentanoate => (R)-2,3-Dihydroxy-3-methylpentanoate. (R)-2,3-Dihydroxy-3-methylpentanoate + NADP+ <=> (R)-3-Hydroxy-3-methyl-2-oxopentanoate + NADPH + H+ (R05068, EC 1.1.1.86). Catalysed by ketol-acid reductoisomerase: ilvC.
(9) (R)-2,3-Dihydroxy-3-methylpentanoate => (S)-3-Methyl-2-oxopentanoic acid. (R)-2,3-Dihydroxy-3-methylpentanoate <=> (S)-3-Methyl-2-oxopentanoic acid + H2O (R05070, EC 4.2.1.9). Catalysed by dihydroxy-acid dehydratase: CNE_1c29370, ilvD2.
(10) (S)-3-Methyl-2-oxopentanoic acid <=> L-Isoleucine. L-Isoleucine + 2-Oxoglutarate <=> (S)-3-Methyl-2-oxopentanoic acid + L-Glutamate (R02199, EC 2.6.1.42). Catalysed by branched-chain amino acid aminotransferase: CNE_1c05870, ilvE.

Reaction sequence 2:
(1) Oxaloacetate + Acetyl-CoA => Citrate. Citrate + CoA <=> Acetyl-CoA + H2O + Oxaloacetate (R00351, EC 2.3.3.1, 2.3.3.5). Catalysed by citrate synthase: CNE_1c16890, gltA (CNE_1c25100), CNE_2c21900, CNE_BB1p00230, CNE_BB1p05490, CNE_BB2p00170, citA (CNE_BB2p00460), CNE_BB2p02420; 2-methylcitrate synthase: prpC1 (CNE_1c18850), prpC2 (CNE_1c25190).
(2) Citrate => Isocitrate. Citrate <=> cis-Aconitate + H2O (R01325, EC 4.2.1.3). Catalysed by aconitate hydratase: acn (CNE_1c25210), acnA (CNE_BB1p05470), acnA (CNE_BB2p01580); aconitate hydratase 2 / 2-methylisocitrate dehydratase: acnB (CNE_2c05150). Then: Isocitrate <=> cis-Aconitate + H2O (R01900, EC 4.2.1.3). Catalysed by aconitate hydratase: acn, acnA; aconitate hydratase 2 / 2-methylisocitrate dehydratase: acnB. Alternatively: Citrate <=> Isocitrate (R01324, EC 4.2.1.3). Catalysed by aconitate hydratase: acn, acnA; aconitate hydratase 2 / 2-methylisocitrate dehydratase: acnB.
(3) Isocitrate => 2-Oxoglutarate. Isocitrate + NADP+ <=> Oxalosuccinate + NADPH + H+ (R01899, EC 1.1.1.42). Catalysed by isocitrate dehydrogenase: icd (CNE_1c30120), icd (CNE_2c18920). Then: Oxalosuccinate <=> 2-Oxoglutarate + CO2 (R00268, EC 1.1.1.42). Catalysed by isocitrate dehydrogenase: icd. Alternatively: Isocitrate + NADP+ <=> 2-Oxoglutarate + CO2 + NADPH + H+ (R00267, EC 1.1.1.42). Catalysed by isocitrate dehydrogenase: icd. Alternatively: Isocitrate + NAD+ <=> 2-Oxoglutarate + CO2 + NADH + H+ (R00709, EC 1.1.1.41). Catalysed by isocitrate dehydrogenase (NAD+): leuB (CNE_2c09750).

Reaction sequence 3:
(1) L-Glutamate => N-Acetyl-L-glutamate. Acetyl-CoA + L-Glutamate <=> CoA + N-Acetyl-L-glutamate (R00259, EC 2.3.1.1). Catalysed by amino-acid N-acetyltransferase: CNE_1c02750; glutamate N-acetyltransferase / amino-acid N-acetyltransferase: argJ (CNE_1c32010); amino-acid N-acetyltransferase: argA2 (CNE_1c22530).
(2) N-Acetyl-L-glutamate => N-Acetyl-L-glutamate 5-phosphate. ATP + N-Acetyl-L-glutamate <=> ADP + N-Acetyl-L-glutamate 5-phosphate (R02649, EC 2.7.2.8). Catalysed by acetylglutamate kinase: argB (CNE_1c01980).
(3) N-Acetyl-L-glutamate 5-phosphate => N-Acetyl-L-glutamate 5-semialdehyde. N-Acetyl-L-glutamate 5-semialdehyde + Orthophosphate + NADP+ <=> N-Acetyl-L-glutamate 5-phosphate + NADPH + H+ (R03443, EC 1.2.1.38). Catalysed by N-acetyl-gamma-glutamyl-phosphate reductase: argC (CNE_1c02080), argC (CNE_2c03520).
(4) N-Acetyl-L-glutamate 5-semialdehyde => N-Acetylornithine. N-Acetylornithine + 2-Oxoglutarate <=> N-Acetyl-L-glutamate 5-semialdehyde + L-Glutamate (R02283, EC 2.6.1.11). Catalysed by acetylornithine/N-succinyldiaminopimelate aminotransferase: argD (CNE_1c29790).
(5) N-Acetylornithine => L-Ornithine. N-Acetylornithine + H2O <=> Acetate + L-Ornithine (R00669, EC 3.5.1.16). Catalysed by acetylornithine deacetylase: argE (CNE_1c14800), argE1 (CNE_BB1p00680). Alternatively: N-Acetylornithine + L-Glutamate <=> L-Ornithine + N-Acetyl-L-glutamate (R02282, EC 2.3.1.35). Catalysed by glutamate N-acetyltransferase / amino-acid N-acetyltransferase: argJ.

Reaction sequence 4:
(1) 3-Methyl-2-oxobutanoic acid + Acetyl-CoA => alpha-Isopropylmalate. alpha-Isopropylmalate + CoA <=> Acetyl-CoA + 3-Methyl-2-oxobutanoic acid + H2O (R01213, EC 2.3.3.13). Catalysed by 2-isopropylmalate synthase: leuA (CNE_1c09840), leuA1 (CNE_2c00660), leuA2 (CNE_2c04010).
(2) alpha-Isopropylmalate => (2R,3S)-3-Isopropylmalate. alpha-Isopropylmalate <=> 2-Isopropylmaleate + H2O (R03968, EC 4.2.1.33). Catalysed by 3-isopropylmalate/(R)-2-methylmalate dehydratase large subunit: leuC (CNE_1c25040), leuC1 (CNE_2c00460), leuC2 (CNE_2c22430), leuC1 (CNE_BB2p00530), leuC2 (CNE_BB2p02400); 3-isopropylmalate/(R)-2-methylmalate dehydratase small subunit: leuD1 (CNE_1c15700), leuD2 (CNE_1c25030), leuD1 (CNE_2c00450), leuD2 (CNE_2c22440), leuD1 (CNE_BB2p00540), leuD2 (CNE_BB2p02390). Then: (2R,3S)-3-Isopropylmalate <=> 2-Isopropylmaleate + H2O (R04001, EC 4.2.1.33). Catalysed by 3-isopropylmalate/(R)-2-methylmalate dehydratase large subunit: leuC, leuC1, leuC2; 3-isopropylmalate/(R)-2-methylmalate dehydratase small subunit: leuD1, leuD2.
(3) (2R,3S)-3-Isopropylmalate => 4-Methyl-2-oxopentanoate. (2R,3S)-3-Isopropylmalate + NAD+ <=> (2S)-2-Isopropyl-3-oxosuccinate + NADH + H+ (R04426, EC 1.1.1.85). Catalysed by 3-isopropylmalate dehydrogenase: leuB3 (CNE_1c25020), leuB (CNE_BB1p10480). Then: 4-Methyl-2-oxopentanoate + CO2 <=> (2S)-2-Isopropyl-3-oxosuccinate (R01652). Non-enzymatic.

Reaction sequence 5 (genes listed for only part of it):
(1) Pyruvate => (R)-2-Methylmalate. Reaction R07399. No gene is listed for this step.
(2) (R)-2-Methylmalate => 2-Methylmaleate. (R)-2-Methylmalate <=> 2-Methylmaleate + H2O (R03896, EC 4.2.1.35). Catalysed by 3-isopropylmalate/(R)-2-methylmalate dehydratase large subunit: leuC, leuC1, leuC2; 3-isopropylmalate/(R)-2-methylmalate dehydratase small subunit: leuD1, leuD2.
(3) 2-Methylmaleate => D-erythro-3-Methylmalate. 2-Methylmaleate + H2O <=> D-erythro-3-Methylmalate (R03898, EC 4.2.1.35). Catalysed by 3-isopropylmalate/(R)-2-methylmalate dehydratase large subunit: leuC, leuC1, leuC2; 3-isopropylmalate/(R)-2-methylmalate dehydratase small subunit: leuD1, leuD2.
(4) D-erythro-3-Methylmalate => 2-Oxobutanoate. 2-Oxobutanoate + CO2 + NADH + H+ <=> D-erythro-3-Methylmalate + NAD+ (R00994, EC 1.1.1.85). Catalysed by 3-isopropylmalate dehydrogenase: leuB3, leuB.

Further reactions:
  L-Aspartate => 4-Phospho-L-aspartate. ATP + L-Aspartate <=> ADP + 4-Phospho-L-aspartate (R00480, EC 2.7.2.4). Catalysed by aspartate kinase: lysC (CNE_1c12300).
  4-Phospho-L-aspartate => L-Aspartate 4-semialdehyde. L-Aspartate 4-semialdehyde + Orthophosphate + NADP+ <=> 4-Phospho-L-aspartate + NADPH + H+ (R02291, EC 1.2.1.11). Catalysed by aspartate-semialdehyde dehydrogenase: asd (CNE_1c25000).
  2-Oxoglutarate <=> L-Glutamate. L-Alanine + 2-Oxoglutarate <=> Pyruvate + L-Glutamate (R00258, EC 2.6.1.2). Catalysed by alanine-synthesizing transaminase: CNE_1c21720.
  Links 2-Oxoglutarate + L-Phenylalanine and L-Glutamate + Phenylpyruvate. L-Phenylalanine + 2-Oxoglutarate <=> Phenylpyruvate + L-Glutamate (R00694, EC 2.6.1.1). Catalysed by aspartate aminotransferase: aatA1 (CNE_BB1p00650), aatA2 (CNE_BB1p09670), aatB (CNE_BB1p10300).
  Links 2-Oxoglutarate + L-Tyrosine and L-Glutamate + 3-(4-Hydroxyphenyl)pyruvate. L-Tyrosine + 2-Oxoglutarate <=> 3-(4-Hydroxyphenyl)pyruvate + L-Glutamate (R00734, EC 2.6.1.1). Catalysed by aspartate aminotransferase: aatA1, aatA2, aatB.
  2-Oxoglutarate => Succinyl-CoA. 2-Oxoglutarate + CoA + NAD+ <=> Succinyl-CoA + CO2 + NADH + H+ (R08549, EC 1.2.1.105). Catalysed by 2-oxoglutarate dehydrogenase E1 component: odhA (CNE_1c22350); dihydrolipoyl dehydrogenase: pdhL (CNE_1c14040), odhL (CNE_1c22330), pdhD (CNE_2c10580); 2-oxoglutarate dehydrogenase E2 component (dihydrolipoamide succinyltransferase): sucB (CNE_1c22340).
  2-Oxoadipate => Glutaryl-CoA. 2-Oxoadipate + CoA + NAD+ <=> Glutaryl-CoA + CO2 + NADH + H+ (R01933, EC 1.2.1.-). Catalysed by dihydrolipoyl dehydrogenase: pdhL, odhL, pdhD; 2-oxoglutarate dehydrogenase E2 component (dihydrolipoamide succinyltransferase): sucB.
  2-Oxoadipate <=> L-2-Aminoadipate. L-2-Aminoadipate + 2-Oxoglutarate <=> 2-Oxoadipate + L-Glutamate (R01939, EC 2.6.1.39). Catalysed by 2-aminoadipate transaminase: CNE_1c16640, CNE_1c25500, CNE_2c19060.
  Pyruvate => Acetyl-CoA. Pyruvate + CoA + NAD+ <=> Acetyl-CoA + CO2 + NADH + H+ (R00209, EC 1.2.1.104). Catalysed by pyruvate dehydrogenase E1 component: pdhA (CNE_1c14010), pdhA (CNE_2c12710), pdhA1 (CNE_BB2p00410), pdhA4 (CNE_BB2p02460); dihydrolipoyl dehydrogenase: pdhL, odhL, pdhD; pyruvate dehydrogenase E2 component (dihydrolipoyllysine-residue acetyltransferase): pdhB (CNE_1c14020), acoC (CNE_2c01310).
  3-Methyl-2-oxobutanoic acid => 2-Methylpropanoyl-CoA. 3-Methyl-2-oxobutanoic acid + CoA + NAD+ <=> 2-Methylpropanoyl-CoA + CO2 + NADH + H+ (R01210, EC 1.2.1.25). Catalysed by 2-oxoisovalerate dehydrogenase E1 component subunit alpha: bkdA1 (CNE_2c22110); 2-oxoisovalerate dehydrogenase E1 component subunit beta: bkdA2 (CNE_2c22120); dihydrolipoyl dehydrogenase: pdhL, odhL, pdhD; 2-oxoisovalerate dehydrogenase E2 component (dihydrolipoyl transacylase): bkdB (CNE_2c22130).
  2-Oxobutanoate <=> (S)-2-Aminobutanoate. (S)-2-Aminobutanoate + 2-Oxoglutarate <=> 2-Oxobutanoate + L-Glutamate (R10991, EC 2.6.1.42). Catalysed by branched-chain amino acid aminotransferase: CNE_1c05870, ilvE.
  (S)-3-Methyl-2-oxopentanoic acid => (S)-2-Methylbutanoyl-CoA. (S)-3-Methyl-2-oxopentanoic acid + CoA + NAD+ <=> (S)-2-Methylbutanoyl-CoA + CO2 + NADH + H+ (R03171, EC 1.2.1.25). Catalysed by 2-oxoisovalerate dehydrogenase E1 component subunit alpha: bkdA1; 2-oxoisovalerate dehydrogenase E1 component subunit beta: bkdA2; dihydrolipoyl dehydrogenase: pdhL, odhL, pdhD; 2-oxoisovalerate dehydrogenase E2 component (dihydrolipoyl transacylase): bkdB.
  Oxaloacetate <=> L-Aspartate. L-Aspartate + 2-Oxoglutarate <=> Oxaloacetate + L-Glutamate (R00355, EC 2.6.1.1). Catalysed by aspartate aminotransferase: aatA1, aatA2, aatB.
  alpha-Isopropylmalate => (2R,3S)-3-Isopropylmalate. (2R,3S)-3-Isopropylmalate <=> alpha-Isopropylmalate (R10170, EC 4.2.1.33). Catalysed by 3-isopropylmalate/(R)-2-methylmalate dehydratase large subunit: leuC, leuC1, leuC2; 3-isopropylmalate/(R)-2-methylmalate dehydratase small subunit: leuD1, leuD2.
  (2R,3S)-3-Isopropylmalate => 4-Methyl-2-oxopentanoate. (2R,3S)-3-Isopropylmalate + NAD+ <=> 4-Methyl-2-oxopentanoate + CO2 + NADH + H+ (R10052, EC 1.1.1.85). Catalysed by 3-isopropylmalate dehydrogenase: leuB3, leuB.
  4-Methyl-2-oxopentanoate <=> L-Leucine. L-Leucine + 2-Oxoglutarate <=> 4-Methyl-2-oxopentanoate + L-Glutamate (R01090, EC 2.6.1.42). Catalysed by branched-chain amino acid aminotransferase: CNE_1c05870, ilvE.
  4-Methyl-2-oxopentanoate => 3-Methylbutanoyl-CoA. 4-Methyl-2-oxopentanoate + CoA + NAD+ <=> 3-Methylbutanoyl-CoA + CO2 + NADH + H+ (R01651, EC 1.2.1.25). Catalysed by 2-oxoisovalerate dehydrogenase E1 component subunit alpha: bkdA1; 2-oxoisovalerate dehydrogenase E1 component subunit beta: bkdA2; dihydrolipoyl dehydrogenase: pdhL, odhL, pdhD; 2-oxoisovalerate dehydrogenase E2 component (dihydrolipoyl transacylase): bkdB.
  L-Alanine <=> Pyruvate. L-Alanine + Glyoxylate <=> Pyruvate + Glycine (R00369, EC 2.6.1.44, 2.6.1.-). Catalysed by alanine-glyoxylate transaminase / serine-glyoxylate transaminase / serine-pyruvate transaminase: sgaA (CNE_2c11310); 2-aminoadipate transaminase: CNE_1c16640, CNE_1c25500, CNE_2c19060.
  2-(2'-Methylthio)ethylmalic acid <=> 3-(2'-Methylthio)ethylmalic acid (R08620, EC 4.2.1.170). Catalysed by 3-isopropylmalate/(R)-2-methylmalate dehydratase large subunit: leuC, leuC1, leuC2.
  Links 2-Oxo-5-methylthiopentanoic acid and Homomethionine. 2-Oxo-5-methylthiopentanoic acid + L-Amino acid <=> Homomethionine + 2-Oxo acid (R08622, EC 2.6.1.-). Catalysed by branched-chain amino acid aminotransferase: CNE_1c05870, ilvE.
  2-(3'-Methylthio)propylmalic acid <=> 3-(3'-Methylthio)propylmalic acid (R08624, EC 4.2.1.170). Catalysed by 3-isopropylmalate/(R)-2-methylmalate dehydratase large subunit: leuC, leuC1, leuC2.
  Links 2-Oxo-6-methylthiohexanoic acid and Dihomomethionine. 2-Oxo-6-methylthiohexanoic acid + L-Amino acid <=> Dihomomethionine + 2-Oxo acid (R08626, EC 2.6.1.-). Catalysed by branched-chain amino acid aminotransferase: CNE_1c05870, ilvE.
  2-(4'-Methylthio)butylmalic acid <=> 3-(4'-Methylthio)butylmalic acid (R08628, EC 4.2.1.170). Catalysed by 3-isopropylmalate/(R)-2-methylmalate dehydratase large subunit: leuC, leuC1, leuC2.
  2-(5'-Methylthio)pentylmalic acid <=> 3-(5'-Methylthio)pentylmalic acid (R08634, EC 4.2.1.170). Catalysed by 3-isopropylmalate/(R)-2-methylmalate dehydratase large subunit: leuC, leuC1, leuC2.
  2-(6'-Methylthio)hexylmalic acid <=> 3-(6'-Methylthio)hexylmalic acid (R08641, EC 4.2.1.170). Catalysed by 3-isopropylmalate/(R)-2-methylmalate dehydratase large subunit: leuC, leuC1, leuC2.
  2-(7'-Methylthio)heptylmalic acid <=> 3-(7'-Methylthio)heptylmalic acid (R08645, EC 4.2.1.170). Catalysed by 3-isopropylmalate/(R)-2-methylmalate dehydratase large subunit: leuC, leuC1, leuC2.

This pathway is 2-Oxocarboxylic acid metabolism - Cupriavidus necator N-1.
KEGG pathway cnc01210
Class: Pathway map

Modules complete in this genome:
  Valine/isoleucine biosynthesis, pyruvate => valine / 2-oxobutanoate => isoleucine (M00019)
  Ornithine biosynthesis, glutamate => ornithine (M00028)
  Citrate cycle, first carbon oxidation, oxaloacetate => 2-oxoglutarate (M00010)
  Citrate cycle, second carbon oxidation, 2-oxoglutarate => oxaloacetate (M00011)
  Leucine biosynthesis, 2-oxoisovalerate => 2-oxoisocaproate (M00432)
  Pyruvate oxidation, pyruvate => acetyl-CoA (M00307)
